604330.0 (lanl/friendlyNets): D-Glutamine and D-glutamate metabolism
Organism: Parafannyhessea umbonata
3 reactions and 3 genes.
The model file names no subsystems; reactions are grouped by the subsystem or pathway that their identifiers have in BiGG, VMH, KEGG or MetaCyc, so a group may be only a fragment of its pathway.

- UDP-MurNAc + ATP + L-Alanine → UDP-N-acetylmuramoyl-L-alanine + ADP + Phosphate + H+ in the cytosol. UDP-N-acetylmuramate:L-alanine ligase (ADP-forming) (EC 6.3.2.8), encoded by SDR68415.1.
- D-Glutamate + ATP + UDP-N-acetylmuramoyl-L-alanine → ADP + Phosphate + H+ + UDP-N-acetylmuramoyl-L-alanyl-D-glutamate in the cytosol. UDP-N-acetylmuramoyl-L-alanine:D-glutamate ligase(ADP-forming) (EC 6.3.2.9), encoded by SDR68383.1.
- L-Glutamate ⇌ D-Glutamate in the cytosol. glutamate racemase (EC 5.1.1.3), encoded by SDR65400.1.